Folate Metabolism in Dictyostelium discoideum
Subsystem of No description (dengxiao01/model_contorl), a genome-scale metabolic model of Dictyostelium discoideum. It holds 3 reactions and 3 genes.
The model file names no subsystems; reactions are grouped by the subsystem or pathway that their identifiers have in BiGG, VMH, KEGG or MetaCyc, so a group may be only a fragment of its pathway.

reaction | equation | compartment | EC | gene rule | PMID
mnxr100282 | 5-formyltetrahydrofolate + L-glutamate ⇌ (6S)-5,6,7,8-tetrahydrofolate + N-formyl-L-glutamate + H(+) | generic compartment 1 | 2.1.2.5 | ftcd;DDB_G0287977 | -
mnxr145237 | H(+) + (7,8-dihydropterin-6-yl)methyl diphosphate + AMP ⇌ ATP + 6-hydroxymethyl-7,8-dihydropterin | generic compartment 1 | 2.7.6.3 | fol1;DDB_G0278283 | -
mnxr188458 | NADH + 5,10-methenyltetrahydrofolate ⇌ (6R)-5,10-methylene-5,6,7,8-tetrahydrofolate + NAD(+) | generic compartment 1 | 1.5.1.15, 1.5.1.5 | thfA;DDB_G0277725 | -

Genes: ftcd;DDB_G0287977, fol1;DDB_G0278283, thfA;DDB_G0277725